One subsystem of AGORA2 Propionibacterium sp 5 U 42AFAA, a genome-scale metabolic model of Propionibacterium sp 5 U 42AFAA, version 2.01: 4 reactions and 5 genes.
Reactions are grouped by the subsystem they have in other AGORA2 strains.

1. Adenine Phosphoribosyltransferase, EC 2.4.2.7, 2.4.2.8
   Adenine + 5-Phospho-alpha-D-ribose 1-diphosphate => AMP + Diphosphate  (cytoplasm)
   Genes: HMPREF1003_RS03320

2. Guanine Phosphoribosyltransferase, EC 2.4.2.22, 2.4.2.7, 2.4.2.8
   Guanine + 5-Phospho-alpha-D-ribose 1-diphosphate => GMP + Diphosphate  (cytoplasm)
   Genes: HMPREF1003_RS07455 or HMPREF1003_RS05755

3. Hypoxanthine Phosphoribosyltransferase (Hypoxanthine), EC 2.4.2.8
   Hypoxanthine + 5-Phospho-alpha-D-ribose 1-diphosphate => IMP + Diphosphate  (cytoplasm)
   Genes: HMPREF1003_RS07455

4. uracil phosphoribosyltransferase, EC 2.4.2.9
   5-Phospho-alpha-D-ribose 1-diphosphate + uracil => Diphosphate + UMP  (cytoplasm)
   Genes: HMPREF1003_RS04135 and (HMPREF1003_RS04135 or HMPREF1003_RS09730)

Subsystem: Nucleotide salvage pathway